Lipid Metabolism:Steroid biosynthesis in an organism or community that the file does not name
Subsystem of iCY1106 (ModelSEED/ModelSEEDDatabase), a genome-scale metabolic model of an organism or community that the file does not name. It holds 38 reactions and 23 genes.

1. squalene monooxygenase, EC 1.14.13.132
   H+ + NADPH + oxygen + squalene → H2O + NADP+ + (s)-2,3-epoxysqualene  (cytoplasm)
   Genes: MA-184-86

2. Lanosterol synthase, EC 5.4.99.7
   (s)-2,3-epoxysqualene → lanosterol  (cytoplasm)
   Genes: MA-210-65

3. sterol 14-demethylase, EC 1.14.13.70
   2 H+ + 3 NADPH + 3 oxygen + lanosterol → 4 H2O + 3 NADP+ + formate + 4,4-dimethylcholesta-8,14,24-triene-3-ol  (cytoplasm)
   Genes: MA-112-134

4. delta14-sterol reductase;C-14 sterol reductase (cG24), EC 1.3.1.70
   H+ + NADPH + 4,4-dimethylcholesta-8,14,24-triene-3-ol → NADP+ + 14-demethyllanosterol;4,4-dimethylcholesta-8,24-diene-3-ol  (cytoplasm)
   Genes: (MA-323-203) or (MA-101-303) or (MA-334-358)

5. methylsterol monooxygenase;C-4 sterol methyl oxidase (cG25), EC 1.14.13.72
   2 H+ + 3 NADPH + 3 oxygen + 14-demethyllanosterol;4,4-dimethylcholesta-8,24-diene-3-ol → 4 H2O + 3 NADP+ + 4alpha-nethylzymosterol-4-carboxylate;4-methylcholesta-8,24-diene-3-ol-4-carboxylate  (cytoplasm)
   Genes: (MA-213-210) or (MA-101-303) or (MA-334-202)

6. C-4 sterol decarboxylase (cG26);sterol-4alpha-carboxylate 3-dehydrogenase (decarboxylating), EC 1.1.1.170
   NADP+ + 4alpha-nethylzymosterol-4-carboxylate;4-methylcholesta-8,24-diene-3-ol-4-carboxylate → NADPH + CO2 + 4-methylcholesta-8,24-diene-3-ol  (cytoplasm)
   Genes: MA-120-259

7. 3-keto-steroid reductase, EC 1.1.1.270
   H+ + NADPH + 4-methylcholesta-8,24-diene-3-ol → NADP+ + 4alpha-methyl-zymosterol  (cytoplasm)
   Genes: MA-317-29

8. none enzyme
   4alpha-methyl-zymosterol ⇌ zymosterol  (cytoplasm)

9. cholestenol Delta-isomerase, EC 5.3.3.5
   zymosterol → 5alpha-Cholesta-7,24-dien-3beta-ol  (cytoplasm)
   Genes: MA-073-294

10. delta24-sterol reductase, EC 1.3.1.72
   H+ + NADPH + 5alpha-Cholesta-7,24-dien-3beta-ol → NADP+ + 5alpha-Cholest-7-en-3beta-ol  (cytoplasm)

11. cholestenol Delta-isomerase, EC 5.3.3.5
   5alpha-Cholest-7-en-3beta-ol ⇌ 5alpha-Cholest-8-en-3beta-ol  (cytoplasm)
   Genes: MA-073-294

12. lathosterol oxidase, EC 1.14.21.6
   H+ + NADH + oxygen + 5alpha-Cholest-7-en-3beta-ol → 2 H2O + nad+ + Provitamin D3  (cytoplasm)
   Genes: MA-182-95

13. 7-dehydrocholesterol reductase, EC 1.3.1.21
   H+ + NADH + Provitamin D3 → nad+ + cholesterol  (cytoplasm)
   Genes: MA-114-1

14. Diacylglycerol - sterol O-acyltransferase, EC 2.3.1.26
   cholesterol + acyl-coa ⇌ 4 H+ + CoA + cholesterol ester  (cytoplasm)
   Genes: MA-101-41

15. Triglyceride lipase-cholesterol esterase, EC 3.1.1.13
   H2O + cholesterol ester → H+ + carboxylate + cholesterol  (cytoplasm)
   Genes: MA-073-506

16. 1,2-Diacyl-sn-glycerol:sterol O-acyltransferase, EC 3.1.1.3
   cholesterol ester + 1-monoglycerides → 1,2-Diacyl-sn-glycerol + cholesterol  (cytoplasm)
   Genes: (MA-073-506) or (MA-073-185) or (MA-323-65) or (MA-101-415) or (MA-213-627)

17. 7-dehydrocholesterol reductase, EC 1.3.1.21
   H+ + NADPH + Provitamin D3 → NADP+ + cholesterol  (cytoplasm)
   Genes: MA-114-1

18. lathosterol oxidase, EC 1.14.21.6
   H+ + NADPH + oxygen + 5alpha-Cholest-7-en-3beta-ol → 2 H2O + NADP+ + Provitamin D3  (cytoplasm)
   Genes: MA-182-95

19. lathosterol oxidase, EC 1.14.21.6
   NADPH + 5alpha-Cholesta-7,24-dien-3beta-ol → 3 H+ + NADP+ + 7-Dehydrodesmosterol  (cytoplasm)
   Genes: MA-182-95

20. 7-dehydrocholesterol reductase, EC 1.3.1.21
   H+ + NADPH + 7-Dehydrodesmosterol → NADP+ + Desmosterol  (cytoplasm)
   Genes: MA-114-1

21. delta24-sterol reductase, EC 1.3.1.72
   H+ + NADPH + zymosterol → NADP+ + 5alpha-Cholest-8-en-3beta-ol  (cytoplasm)

22. sterol 24-C-methyltransferase, EC 2.1.1.41
   s-adenosyl-l-methionine + zymosterol → H+ + s-adenosyl-l-homocysteine + fecosterol  (cytoplasm)
   Genes: MA-073-295

23. lanosterol delta24-reductase, EC 1.3.1.72
   H+ + NADPH + lanosterol → NADP+ + 24,25-Dihydrolanosterol  (cytoplasm)

24. delta24-sterol reductase, EC 1.3.1.72
   H+ + NADPH + 7-Dehydrodesmosterol → NADP+ + Provitamin D3  (cytoplasm)

25. sterol 24-C-methyltransferase, EC 2.1.1.41
   s-adenosyl-l-methionine + zymosterol → H+ + s-adenosyl-l-homocysteine + fecosterol  (mitochondrion)
   Genes: MA-073-295

26. sterol 24-C-methyltransferase, EC 2.1.1.41
   s-adenosyl-l-methionine + zymosterol → H+ + s-adenosyl-l-homocysteine + fecosterol  (peroxisome)
   Genes: (MA-073-295) or (MA-101-514)

27. lathosterol oxidase, EC 1.14.21.6
   NADP+ + Episterol → H+ + NADPH + ergosta-5,7-dienol  (cytoplasm)
   Genes: MA-182-95

28. sterol 24-C-methyltransferase, EC 2.1.1.41
   s-adenosyl-l-methionine + Cycloartenol → H+ + s-adenosyl-l-homocysteine + 24-Methylenecycloartanol  (mitochondrion)
   Genes: MA-073-295

29. sterol 24-C-methyltransferase, EC 2.1.1.41
   s-adenosyl-l-methionine + Cycloartenol → H+ + s-adenosyl-l-homocysteine + 24-Methylenecycloartanol  (cytoplasm)
   Genes: MA-101-54

30. sterol 24-C-methyltransferase, EC 2.1.1.41
   s-adenosyl-l-methionine [peroxisome] + Cycloartenol [peroxisome] → H+ [mitochondrion] + s-adenosyl-l-homocysteine [peroxisome] + 24-Methylenecycloartanol [peroxisome]
   Genes: MA-073-295

31. sterol 14-demethylase, EC 1.14.13.70
   2 H+ + 3 NADPH + 3 oxygen + Obtusifoliol → 4 H2O + 3 NADP+ + formate + 4alpha-Methyl-5alpha-ergosta-8,14,24(28)-trien-3beta-ol  (cytoplasm)
   Genes: MA-112-134

32. Delta14-sterol reductase, EC 1.3.1.70
   H+ + NADPH + 4alpha-Methyl-5alpha-ergosta-8,14,24(28)-trien-3beta-ol → NADP+ + 4alpha-Methylfecosterol  (cytoplasm)
   Genes: (MA-323-203) or (MA-101-303)

33. cholestenol Delta-isomerase, EC 5.3.3.5
   4alpha-Methylfecosterol ⇌ 24-Methylenelophenol  (cytoplasm)
   Genes: MA-073-294

34. lathosterol oxidase, EC 1.14.21.6
   Episterol → 2 H+ + 5-Dehydroepisterol  (cytoplasm)
   Genes: MA-182-95

35. 7-dehydrocholesterol reductase, EC 1.3.1.21
   24-Methylenecholesterol → 2 H+ + 5-Dehydroepisterol  (cytoplasm)
   Genes: MA-114-1

36. lathosterol oxidase, EC 1.14.21.6
   delta7-Avenasterol → 2 H+ + 5-Dehydroavenasterol  (cytoplasm)
   Genes: MA-182-95

37. 7-dehydrocholesterol reductase, EC 1.3.1.21
   H+ + NADPH + 5-Dehydroavenasterol → NADP+ + Isofucosterol  (cytoplasm)
   Genes: MA-114-1

38. delta24(24(1))-sterol reductase, EC 1.3.1.71
   H+ + NADPH + 5,7,22,24(28)-ergostatetraenol → NADP+ + ergosterol  (cytoplasm)
   Genes: MA-270-163

Genes: MA-184-86, MA-210-65, MA-112-134, MA-323-203, MA-101-303, MA-334-358, MA-213-210, MA-334-202, MA-120-259, MA-317-29, MA-073-294, MA-182-95, MA-114-1, MA-073-506, MA-101-41, MA-073-295, MA-101-514, MA-101-54, MA-270-163, MA-073-185, MA-323-65, MA-101-415, MA-213-627